SRR9206035.asm1 (Gibbons-Lab/2021_microbiome_course_data): Reactions with no subsystem
Organism: an organism or community that the file does not name
27 reactions and 21 genes.

- NADH + Phenylacetaldehyde <=> NAD+ + Phenylethyl alcohol in the cytosol. Aryl alcohol dehydrogenase, no gene assigned.
- 5-amino-1-(5-phospho-D-ribosyl)imidazole + ATP + CO2 + H2O => 5-Carboxyamino-1-(5-phospho-D-ribosyl)imidazole + ADP + 2 H+ + Phosphate in the cytosol. Phosphoribosylaminoimidazole carboxylase, encoded by k141_22_21.
- 5-Carboxyamino-1-(5-phospho-D-ribosyl)imidazole => 5-amino-1-(5-phospho-D-ribosyl)imidazole-4-carboxylate in the cytosol. Phosphoribosylaminoimidazole carboxymutase, encoded by k141_22_22.
- 2 H+ + NADH + Ammonia + Pyruvate => L-Alanine + H2O + NAD+ in the cytosol. L-alanine dehydrogenase, encoded by k141_62_228.
- 0.000223 10-Formyltetrahydrofolate + 0.513689 L-Alanine + 0.000223 S-Adenosyl-L-methionine + 0.295792 L-Arginine + 0.241055 L-Asparagine + 0.241055 L-Aspartate + 54.1248 ATP + 0.005205 Calcium + 0.005205 Chloride + 0.000576 CoA + 0.0001 Co2+ + 0.133508 CTP + 0.000709 Copper + 0.09158 L-Cysteine + 0.026166 DATP + 0.027017 DCTP + 0.027017 DGTP + 0.026166 DTTP + 0.000223 FAD + 0.006715 Fe2+ + 0.007808 Iron (Fe3+) + 0.26316 L-Glutamine + 0.26316 L-Glutamate + 0.612638 Glycine + 0.215096 GTP + 48.6015 H2O + 0.094738 L-Histidine + 0.290529 L-Isoleucine + 0.195193 Potassium + 0.450531 L-Leucine + 0.343161 L-Lysine + 0.153686 L-Methionine + 0.008675 Magnesium + 0.000223 5,10-Methylenetetrahydrofolate + 0.000691 Manganese + 0.0001 Menaquinol 8 + 0.001831 NAD+ + 0.000447 NADP+ + 0.185265 L-Phenylalanine + 0.221055 L-Proline + 0.000223 Pyridoxal 5'-phosphate + 0.000223 Riboflavin C17H20N4O6 + 0.215792 L-Serine + 0.004338 Sulfate + 0.000223 5,6,7,8-Tetrahydrofolate + 0.000223 Thiamine diphosphate + 0.253687 L-Threonine + 0.056843 L-Tryptophan + 0.137896 L-Tyrosine + 0.1 Undecaprenyl-diphospho-N-acetylmuramoyl-(N-acetylglucosamine)-L-ala-D-glu-meso-2,6-diaminopimeloyl-D-ala-D-ala + 0.144104 UTP + 0.423162 L-Valine + 0.000341 Zinc => 53.95 ADP + 53.95 H+ + 53.9457 Phosphate + 0.773903 Diphosphate in the cytosol. Biomass reaction, no gene assigned.
- L-Aspartate + H2O + O2 => Hydrogen peroxide + H+ + Ammonia + Oxaloacetate in the cytosol. L-aspartate oxidase (deaminating; oxaloacetate), encoded by k141_25_229.
- 2 Hydrogen peroxide => 2 H2O + O2 in the periplasm. Catalase  periplasm, encoded by k141_63_38.
- ATP + Ammonia + UTP => ADP + CTP + H+ + Phosphate in the cytosol. CTP synthase (NH3), encoded by k141_10_67.
- N2-Formyl-N1-(5-phospho-D-ribosyl)glycinamide + 2 H+ + 5,6,7,8-Tetrahydrofolate => N1-(5-Phospho-D-ribosyl)glycinamide + H2O + 5,10-Methenyltetrahydrofolate in the cytosol. FGFT, encoded by k141_22_16 or k141_45_37.
- Fumarate + H+ + NADH => NAD+ + Succinate in the cytosol. Fumarate reductase NADH, encoded by k141_22_105.
- D-Galactose <=> Alpha D galactose in the cytosol. Aldose 1 epimerase, encoded by k141_63_56.
- Alpha D galactose + ATP => ADP + Alpha-D-Galactose 1-phosphate + H+ in the cytosol. Galactokinase, encoded by k141_33_161.
- ATP + L-Glutamate + Ammonia => ADP + L-Glutamine + Phosphate in the cytosol. Glutamine synthetase, encoded by k141_33_57.
- ATP + L-Glutamate + TRNA (Glu) => AMP + L-Glutamyl-tRNA(Glu) + Diphosphate in the cytosol. Glutamyl tRNA synthetase, encoded by k141_63_57.
- Glyoxylate + 2 H+ + NADH + Ammonia => Glycine + H2O + NAD+ in the cytosol. Glycine oxidoreductase (NADH), encoded by k141_62_228.
- L-Histidinol + NAD+ => 2 H+ + L-Histidinal + NADH in the cytosol. Histidinol dehydrogenase, encoded by k141_21_29.
- H2O + L-Histidinal + NAD+ => H+ + L-Histidine + NADH in the cytosol. Histidinal dehydrogenase, encoded by k141_21_29.
- 2-C-methyl-D-erythritol 2,4-cyclodiphosphate + 2 Reduced ferredoxin + H+ => 2 Oxidized ferredoxin + 1-hydroxy-2-methyl-2-(E)-butenyl 4-diphosphate + H2O in the cytosol. 2C-methyl-D-erythritol 2,4 cyclodiphosphate dehydratase (FRDX), encoded by k141_26_126.
- Hydrogen peroxide + H+ + NADH => 2 H2O + NAD+ in the cytosol. NADH peroxidase (EC 1.11.1.1), encoded by k141_26_120 and k141_26_121. Rhea 18509, 18510; KEGG R00090; MetaNetX MNXR101879.
- H+ + NADH + O2 => Hydrogen peroxide + NAD+ in the cytosol. NADH oxidase (EC 1.6.3.1, 1.6.3.3), encoded by k141_62_244. Rhea 11264, 11265; KEGG R07171; MetaNetX MNXR102010.
- 2-(alpha-Hydroxyethyl)thiamine diphosphate <=> Acetaldehyde + Thiamine diphosphate in the cytosol. PDC, no gene assigned.
- 2 H+ + Pyruvate + Thiamine diphosphate => 2-(alpha-Hydroxyethyl)thiamine diphosphate + CO2 in the cytosol. Pyruvate acetaldehydetransferase (decarboxylating), encoded by k141_64_30.
- 2-(alpha-Hydroxyethyl)thiamine diphosphate + 2-Oxobutanoate => (S)-2-Aceto-2-hydroxybutanoate + H+ + Thiamine diphosphate in the cytosol. 2-aceto-2-hydroxybutanoate synthase, encoded by k141_64_30.
- 2-(alpha-Hydroxyethyl)thiamine diphosphate + Pyruvate => (S)-2-Acetolactate + H+ + Thiamine diphosphate in the cytosol. Acetolactate synthase, encoded by k141_64_30.
- H2O + Phosphonate => Hydrogen + Phosphate in the periplasm. Phosphonate hydrogenase (periplasm), encoded by k141_63_63. Rhea 29451, 29452; MetaNetX MNXR103149.
- Farnesyl diphosphate + 4 Isopentenyl diphosphate => All-trans-Heptaprenyl diphosphate + 4 Diphosphate in the cytosol. Prenyl transferase, encoded by k141_32_298.
- H2O + Urea => CO2 + 2 Ammonia in the cytosol. Urease, no gene assigned.